One subsystem of SGB_006 (petemeng/metagenomics-best-practices), a genome-scale metabolic model of an organism or community that the file does not name: 6 reactions and 7 genes.

reaction | equation | compartment | EC | gene rule | PMID
meso-2,6-diaminoheptanedioate carboxy-lyase (L-lysine-forming) | H+ + meso-2,6-Diaminopimelate → CO2 + L-Lysine | cytosol | 4.1.1.20 | SGB_006__k141_31145_5 | -
ATP:L-aspartate 4-phosphotransferase | ATP + L-Aspartate ⇌ ADP + 4-Phospho-L-aspartate | cytosol | 2.7.2.4 | SGB_006__k141_24474_1 or SGB_006__k141_37487_6 or SGB_006__k141_37740_2 | -
L-Aspartate-4-semialdehyde:NADP+ oxidoreductase (phosphorylating) | Phosphate + NADP + L-Aspartate4-semialdehyde ⇌ H+ + NADPH + 4-Phospho-L-aspartate | cytosol | 1.2.1.11 | SGB_006__k141_39904_3 | -
L-Aspartate-4-semialdehyde hydro-lyase (adding pyruvate and cyclizing) | Pyruvate + L-Aspartate4-semialdehyde → H2O + H+ + (2S,4S)-4-Hydroxy-2,3,4,5-tetrahydrodipicolinate | cytosol | 4.3.3.7 | SGB_006__k141_12329_2 | -
2,3,4,5-Tetrahydrodipicolinate:NAD+ oxidoreductase | H+ + NADH + (2S,4S)-4-Hydroxy-2,3,4,5-tetrahydrodipicolinate → H2O + NAD + tetrahydrodipicolinate | cytosol | 1.17.1.8 | SGB_006__k141_15773_3 | -
2,3,4,5-Tetrahydrodipicolinate:NADP+ oxidoreductase | H+ + NADPH + (2S,4S)-4-Hydroxy-2,3,4,5-tetrahydrodipicolinate → H2O + NADP + tetrahydrodipicolinate | cytosol | 1.17.1.8 | SGB_006__k141_15773_3 | -

Subsystem: L-lysine biosynthesis III